Fluorobenzoate degradation - Dolichospermum sp. DET69
KEGG pathway dot00364
Organism: Dolichospermum sp. DET69 (Prokaryotes > Bacteria > Cyanobacteriota > Dolichospermum)
Derived from the reference map by orthology, which does not show that the pathway is active here.
Only part of this genome's gene assignments is listed here.
Class: Metabolism > Xenobiotics biodegradation and metabolism

[Reactions]
  5-Fluoromuconolactone => 2-Maleylacetate. 5-Fluoromuconolactone + H2O <=> 2-Maleylacetate + Hydrofluoric acid (R08120, EC 3.1.1.45). Catalysed by carboxymethylenebutenolidase: EZY12_20780.
  4-Fluoromuconolactone => 2-Maleylacetate. 4-Fluoromuconolactone + H2O <=> 2-Maleylacetate + Hydrofluoric acid (R08121, EC 3.1.1.45). Catalysed by carboxymethylenebutenolidase: EZY12_20780.
